prolinebiosynthesisI in an organism or community that the file does not name
Subsystem of PlantCoreMetabolism v2.0.0 (ljs1002/A-role-for-fermentation-in-aerobic-conditions-as-revealed-by-computational-analysis), a genome-scale metabolic model of an organism or community that the file does not name. It holds 5 reactions.

1. GLUTKIN-RXN:Glutamate 5-kinase (GLUTKIN_RXN_c), EC 2.7.2.11
   L-Glutamate + 0.35 aATP + 0.65 ATP => 0.91 L-GLUTAMATE-5-P + 0.5 ADP + 0.76 H+ + 0.09 aL-GLUTAMATE-5-P_c + 0.5 aADP  (cytoplasm)

2. SPONTPRO-RXN:NIL (SPONTPRO_RXN_m)
   L GLUTAMATE GAMMA SEMIALDEHYDE <=> H+ + H2O + L-DELTA-PYRROLINE_5-CARBOXYLATE  (mitochondrion)

3. SPONTPRO-RXN:NIL (SPONTPRO_RXN_c)
   L-GLUTAMATE-GAMMA-SEMIALDEHYDE_c <=> L-DELTA1-PYRROLINE-5-CARBOXYLATE_c + H2O  (cytoplasm)

4. PYRROLINECARBREDUCT-RXN:Pyrroline-5-carboxylate reductase (PYRROLINECARBREDUCT_RXN_NAD_c), EC 1.5.1.2
   NADH + H+ + L-DELTA1-PYRROLINE-5-CARBOXYLATE_c => L-Proline + NAD  (cytoplasm)

5. PYRROLINECARBREDUCT-RXN:Pyrroline-5-carboxylate reductase (PYRROLINECARBREDUCT_RXN_NADP_c), EC 1.5.1.2
   NADPH + H+ + L-DELTA1-PYRROLINE-5-CARBOXYLATE_c => L-Proline + NADP  (cytoplasm)